Reactions with no subsystem in Homo sapiens (part 47 of 112)
Subsystem of Male whole body metabolic reconstruction, Harvey. (Digital-Metabolic-Twin-Centre/gpuGEM), a genome-scale metabolic model of Homo sapiens. It holds 29188 reactions and 1280 genes.

- 2 Muscle_ru5p_D <=> 2 Muscle_xu5p_D in the cytosol. Muscle_RPEc, encoded by RPE or RPE.
- Muscle_ru5p_D <=> Muscle_xu5p_D in the cytosol. Muscle_RPE, encoded by RPE or RPE.
- Muscle_h2o + Muscle_nad => 2 Muscle_h + Muscle_amp + Muscle_nmn in the cytosol. Muscle_HMR_4263, encoded by NUDT12.
- Muscle_nad + Muscle_12ppd_R => Muscle_h + Muscle_nadh + Muscle_lald_D in the cytosol. Muscle_ALCD21_D, encoded by ADH4 or PTGR3 or ADH1B or ADH5 or ADH7 or (ADH1B and ADH1A) or ADH1A or ADH6 or ADHFE1 or (ADH1B and ADH1C) or (ADH1C and ADH1A) or PTGR3 or ADH1C.
- Muscle_h2o + Muscle_nad + Muscle_pristanal => 2 Muscle_h + Muscle_nadh + Muscle_prist in the cytosol. Muscle_ALDD21, encoded by ALDH3A2.
- Muscle_h2o + 2 Muscle_nad + Muscle_udpg => 3 Muscle_h + 2 Muscle_nadh + Muscle_udpglcur in the cytosol. Muscle_UDPGD, encoded by UGDH.
- Muscle_udpglcur + Muscle_hyochol => Muscle_udp + Muscle_hca24g in the cytosol. Muscle_HCA24GSc, encoded by UGT2B7 or UGT2A1 or UGT2A3.
- Muscle_h2o + Muscle_nad + Muscle_4abutn => 2 Muscle_h + Muscle_nadh + Muscle_4abut in the cytosol. Muscle_ABUTD, encoded by ALDH9A1.
- Muscle_h2o + Muscle_gln_L + Muscle_prpp => Muscle_glu_L + Muscle_ppi + Muscle_pram in the cytosol. Muscle_GLUPRT, encoded by PPAT.
- Muscle_h2o + Muscle_gm2_hs => Muscle_acnam + Muscle_ga2_hs in the cytosol. Muscle_NEU25, encoded by NEU2.
- Muscle_cmpacna + Muscle_ga2_hs => Muscle_h + Muscle_cmp + Muscle_gm2_hs in the cytosol. Muscle_HMR_0849, encoded by ST6GALNAC2 or ST3GAL5.
- Muscle_h2o + Muscle_formcoa => Muscle_h + Muscle_coa + Muscle_for in the cytosol. Muscle_FCOAH, no gene assigned.
- Muscle_h2o + Muscle_Nacasp => Muscle_asp_L + Muscle_ac in the cytosol. Muscle_NACASPAH, encoded by ASPA or ACY3.
- Muscle_h2o + Muscle_g3pc => Muscle_h + Muscle_chol + Muscle_glyc3p in the cytosol. Muscle_GPDDA1, no gene assigned.
- Muscle_fald + Muscle_thf => Muscle_h2o + Muscle_mlthf in the cytosol. Muscle_FldAct, no gene assigned.
- Muscle_atp + Muscle_glcn => Muscle_h + Muscle_adp + Muscle_6pgc in the cytosol. Muscle_RE0124C, no gene assigned.
- Muscle_atp + Muscle_5dpmev => Muscle_adp + Muscle_pi + Muscle_co2 + Muscle_ipdp in the cytosol. Muscle_DPMVDc, encoded by MVD.
- Muscle_ipdp + Muscle_frdp => Muscle_ppi + Muscle_ttc_ggdp in the cytosol. Muscle_FT, encoded by ALDH1L1 or ALDH1L2.
- Muscle_atp + Muscle_mev_R => Muscle_h + Muscle_adp + Muscle_5pmev in the cytosol. Muscle_MEVK1c, encoded by MVK.
- Muscle_atp + Muscle_5pmev => Muscle_adp + Muscle_5dpmev in the cytosol. Muscle_PMEVKc, encoded by PMVK.
- Muscle_atp + Muscle_thymd => Muscle_h + Muscle_adp + Muscle_dtmp in the cytosol. Muscle_TMDK1, encoded by TK2.
- Muscle_atp + Muscle_rib_D => Muscle_h + Muscle_adp + Muscle_r5p in the cytosol. Muscle_RBK, encoded by RBKS.
- Muscle_atp + Muscle_adn => Muscle_h + Muscle_adp + Muscle_amp in the cytosol. Muscle_ADNK1, no gene assigned.
- Muscle_atp + Muscle_gal => Muscle_h + Muscle_adp + Muscle_gal1p in the cytosol. Muscle_GALK, encoded by GALK1 or GALK2 or GALK2.
- Muscle_udpg + Muscle_gal1p <=> Muscle_udpgal + Muscle_g1p in the cytosol. Muscle_UGLT, encoded by GALT or GALT or GALT.
- Muscle_galgluside_hs + Muscle_udpgal => Muscle_h + Muscle_thcrm_hs + Muscle_udp in the cytosol. Muscle_A4GALTc, encoded by A4GALT.
- Muscle_udpg <=> Muscle_udpgal in the cytosol. Muscle_UDPG4E, encoded by GALE or GALE.
- Muscle_udpgal + Muscle_acglcgalgluside_hs => Muscle_h + Muscle_udp + Muscle_galacglcgalgluside_hs in the cytosol. Muscle_HMR_0860, encoded by B3GALT2 or B3GALT1 or B3GALT5.
- Muscle_atp + Muscle_pydam => Muscle_h + Muscle_adp + Muscle_pyam5p in the cytosol. Muscle_PYDAMK, encoded by PDXK.
- Muscle_atp + Muscle_pydxn => Muscle_h + Muscle_adp + Muscle_pdx5p in the cytosol. Muscle_PYDXNK, encoded by PDXK.
- Muscle_o2 + Muscle_pdx5p => Muscle_h2o2 + Muscle_pydx5p in the cytosol. Muscle_PDX5PO, encoded by PNPO.
- Muscle_atp + Muscle_gam => Muscle_h + Muscle_adp + Muscle_gam6p in the cytosol. Muscle_HEX10, encoded by GCK or HK2 or HK1 or GCK or HKDC1 or HK1 or GCK or HK1 or HK1 or HK3 or HK1.
- Muscle_ura + Muscle_prpp => Muscle_ppi + Muscle_ump in the cytosol. Muscle_HMR_4343, encoded by UPRT.
- Muscle_o2 + Muscle_akg + Muscle_tmlys => Muscle_co2 + Muscle_succ + Muscle_3htmelys in the cytosol. Muscle_TMLYSOX, encoded by TMLHE.
- Muscle_Rtotalcoa + Muscle_mag_hs => Muscle_coa + Muscle_dag_hs in the cytosol. Muscle_MOGAT, encoded by MOGAT1 or MOGAT2.
- Muscle_o2 + Muscle_thbpt + Muscle_trp_L => Muscle_5htrp + Muscle_thbpt4acam in the cytosol. Muscle_TRPHYDRO2, encoded by TPH1 or TPH2.
- Muscle_adn + Muscle_dgtp => Muscle_h + Muscle_amp + Muscle_dgdp in the cytosol. Muscle_ADNK4, no gene assigned.
- Muscle_fe2 + Muscle_ppp9 => 2 Muscle_h + Muscle_pheme in the cytosol. Muscle_FCLTc, no gene assigned.
- Muscle_uacgam <=> Muscle_udpacgal in the cytosol. Muscle_UAG4E, encoded by GALE or GALE.
- Muscle_galgluside_hs + Muscle_uacgam => Muscle_h + Muscle_udp + Muscle_acglcgalgluside_hs in the cytosol. Muscle_HMR_0859, encoded by B3GNT5.
- Muscle_ctp + 0.1 Muscle_dolichol_L => Muscle_h + Muscle_cdp + 0.1 Muscle_dolp_L in the cytosol. Muscle_DOLK_L, no gene assigned.
- 0.1 Muscle_dolp_L + Muscle_udpg => Muscle_udp + 0.1 Muscle_dolglcp_L in the cytosol. Muscle_UDPDOLPT_L, encoded by ALG5.
- Muscle_itp + Muscle_gam => Muscle_h + Muscle_idp + Muscle_gam6p in the cytosol. Muscle_r0363, encoded by HK1 or HK2 or HK3.
- Muscle_acgal + Muscle_itp => Muscle_h + Muscle_acgal1p + Muscle_idp in the cytosol. Muscle_ACGALK2, no gene assigned.
- 2 Muscle_5aop => 2 Muscle_h2o + Muscle_h + Muscle_ppbng in the cytosol. Muscle_PPBNGS, encoded by ALAD or ALAD.
- Muscle_cit => Muscle_ac + Muscle_oaa in the cytosol. Muscle_CITL, encoded by CLYBL or CLYBL.
- Muscle_h2o + Muscle_dhcrm_hs => Muscle_Rtotal + Muscle_sphgn in the Golgi apparatus. Muscle_ACER22g, encoded by ACER2 or ACER3.
- Muscle_h2o + Muscle_gd1c_hs => Muscle_acnam + Muscle_gm1b_hs in the extracellular space. Muscle_NEU310e, no gene assigned.
- Muscle_h2o + Muscle_gm1b_hs => Muscle_acnam + Muscle_ga1_hs in the extracellular space. Muscle_NEU39e, encoded by NEU3.
- Muscle_gluside_hs + Muscle_udpgal => Muscle_h + Muscle_udp + Muscle_galgluside_hs in the endoplasmic reticulum. Muscle_HMR_0765, encoded by GLT8D1 or B4GALT7 or PIGV or PIGB or POMGNT1 or B4GALT1 or UGGT2 or GALNTL5 or GALNT7 or B4GALT2 or A4GNT or B4GALT6 or PIGZ or GLT8D2 or B4GALT4 or GCNT7 or STT3A or UGGT1 or B4GALNT3 or PIGM or OGT or GBGT1 or B3GNT7 or B4GALT5 or B4GALT3 or B3GALT2 or B3GALNT2 or POGLUT1 or STT3B or B4GALNT2 or MGAT5B or B3GNT2 or B3GALT1 or FUT9 or POFUT3 or QTGAL or B3GNT4 or B3GNT5 or B3GNT8 or B3GNT3 or FUT7 or B4GALNT4 or B3GALT5 or B3GLCT or ALG1L1P or FUT4 or POFUT4 or B3GNT6 or GLT6D1 or MGAT4D or GCNT2P1 or B3GNT9 or ALG1L2.
- Skin_h2o + Skin_sgalside_hs => Skin_h + Skin_galside_hs + Skin_so4 in the compartment l. Skin_ARSA, encoded by ARSA.
- Skin_h + Skin_udp + Skin_Tn_antigen => Skin_Ser_Thr + Skin_udpacgal in the compartment l. Skin_NAGA2ly, encoded by NAGA.
- Skin_h2o + Skin_hs_deg10 <=> Skin_h + Skin_so4 + Skin_hs_deg11 in the compartment l. Skin_S3TASE1ly, no gene assigned.
- Skin_h2o + Skin_hs_deg17 <=> Skin_h + Skin_so4 + Skin_hs_deg18 in the compartment l. Skin_S3TASE2ly, no gene assigned.
- Skin_h2o + Skin_hs_deg23 <=> Skin_h + Skin_so4 + Skin_hs_deg24 in the compartment l. Skin_S3TASE3ly, no gene assigned.
- Skin_h2o + Skin_hs <=> Skin_h + Skin_so4 + Skin_hs_deg1 in the compartment l. Skin_S6TASE1ly, encoded by GNS.
- Skin_h2o + Skin_hs_deg5 <=> Skin_h + Skin_so4 + Skin_hs_deg6 in the compartment l. Skin_S6TASE2ly, encoded by GNS.
- Skin_h2o + Skin_hs_deg11 <=> Skin_h + Skin_so4 + Skin_hs_deg12 in the compartment l. Skin_S6TASE3ly, encoded by GNS.
- Skin_h2o + Skin_hs_deg12 => Skin_h + Skin_so4 + Skin_hs_deg13 in the compartment l. Skin_HS3ly, encoded by SGSH.
- Skin_h2o + Skin_hs_deg6 => Skin_h + Skin_so4 + Skin_hs_deg7 in the compartment l. Skin_HS2ly, encoded by SGSH.
- Skin_h2o + Skin_hs_deg1 => Skin_h + Skin_so4 + Skin_hs_deg2 in the compartment l. Skin_HS1ly, encoded by SGSH.
- Skin_h2o + Skin_hs_deg24 => Skin_acgam + Skin_hs_deg25 in the compartment l. Skin_GLCNACASE5ly, encoded by NAGLU.
- 3 Skin_h2o + Skin_hs_deg25 => 2 Skin_gal + Skin_glcur + Skin_xyl_D in the compartment l. Skin_LINKDEG1ly, no gene assigned.
- Skin_h2o + Skin_hs_deg18 => Skin_h + Skin_so4 + Skin_hs_deg19 in the compartment l. Skin_HS4ly, encoded by SGSH.
- Skin_galgluside_hs + Skin_uacgam => Skin_h + Skin_udp + Skin_acglcgalgluside_hs in the Golgi apparatus. Skin_B3GNT51g, encoded by B3GNT5.
- Skin_udpgal + Skin_acglcgalgluside_hs => Skin_h + Skin_udp + Skin_galacglcgalgluside_hs in the Golgi apparatus. Skin_B3GALTg, no gene assigned.
- Skin_galacglcgalgluside_hs + Skin_cmpacna => Skin_h + Skin_cmp + Skin_acngalacglcgalgluside_hs in the Golgi apparatus. Skin_ST3GAL31g, encoded by ST3GAL3 or ST3GAL3 or ST3GAL3 or ST3GAL3 or ST3GAL3 or ST3GAL3 or ST3GAL3 or ST3GAL3 or ST3GAL3 or ST3GAL3 or ST3GAL3.
- Skin_gdpfuc + Skin_acngalacglcgalgluside_hs => Skin_h + Skin_gdp + Skin_fucacngalacglcgalgluside_hs in the Golgi apparatus. Skin_FUT32g, encoded by FUT3.
- Skin_udp + Skin_h2o => Skin_h + Skin_pi + Skin_ump in the Golgi apparatus. Skin_NDP7g, encoded by ENTPD4.
- Skin_udpgal + Skin_acglcgalgluside_hs => Skin_h + Skin_udp + Skin_gal14acglcgalgluside_hs in the Golgi apparatus. Skin_B3GNT310g, encoded by B3GNT3.
- Skin_uacgam + Skin_gal14acglcgalgluside_hs => Skin_h + Skin_udp + Skin_acglcgal14acglcgalgluside_hs in the Golgi apparatus. Skin_B3GNT11g, encoded by B3GNT2.
- Skin_udpgal + Skin_acglcgal14acglcgalgluside_hs => Skin_h + Skin_udp + Skin_galacglcgal14acglcgalgluside_hs in the Golgi apparatus. Skin_B3GNT312g, encoded by B3GNT3.
- Skin_uacgam + Skin_galacglcgal14acglcgalgluside_hs => Skin_h + Skin_udp + Skin_acglcgalacglcgal14acglcgalgluside_hs in the Golgi apparatus. Skin_GCNTg, encoded by GCNT2.
- Skin_udpgal + Skin_acglcgalacglcgal14acglcgalgluside_hs => Skin_h + Skin_udp + Skin_galacglcgalacglcgal14acglcgalgluside_hs in the Golgi apparatus. Skin_B3GNT314g, encoded by B3GNT3.
- Skin_galacglcgalacglcgal14acglcgalgluside_hs + 2 Skin_gdpfuc => 2 Skin_h + Skin_fucfucgalacglcgalacglcgal14acglcgalgluside_hs + 2 Skin_gdp in the Golgi apparatus. Skin_FUT18g, encoded by FUT1.
- 2 Skin_udpgal + Skin_fucfucgalacglcgalacglcgal14acglcgalgluside_hs => 2 Skin_h + 2 Skin_udp + Skin_galgalfucfucgalacglcgalacglcgal14acglcgalgluside_hs in the Golgi apparatus. Skin_ABO9g, encoded by ABO.
- Skin_atp + Skin_creat => Skin_h + Skin_adp + Skin_pcreat in the mitochondrion. Skin_CK, encoded by CKMT1B or CKMT2 or CKMT1A.
- Skin_amp + Skin_gtp <=> Skin_adp + Skin_gdp in the mitochondrion. Skin_ADK3m, encoded by AK3.
- Skin_atp + Skin_cmp <=> Skin_adp + Skin_cdp in the mitochondrion. Skin_CYTK1m, encoded by CMPK2.
- Skin_atp + Skin_gdp <=> Skin_adp + Skin_gtp in the mitochondrion. Skin_NDPK1m, encoded by NME4 or NME6.
- Skin_atp + Skin_cdp <=> Skin_adp + Skin_ctp in the mitochondrion. Skin_NDPK3m, encoded by NME4 or NME6.
- Skin_coa + Skin_atp + Skin_succ <=> Skin_adp + Skin_pi + Skin_succoa in the mitochondrion. Skin_SUCOASm, encoded by SUCLG1 and SUCLA2.
- Skin_atp + Skin_dudp <=> Skin_adp + Skin_dutp in the mitochondrion. Skin_NDPK6m, encoded by NME4 or NME6.
- Skin_atp + Skin_dump <=> Skin_adp + Skin_dudp in the mitochondrion. Skin_URIDK2m, encoded by DTYMK.
- Skin_atp + Skin_dcyt <=> Skin_h + Skin_adp + Skin_dcmp in the mitochondrion. Skin_DCK1m, no gene assigned.
- Skin_o2 + Skin_h + Skin_nadph + Skin_25hvitd3 => Skin_h2o + Skin_nadp + Skin_2425dhvitd3 in the mitochondrion. Skin_24_25VITD3Hm, encoded by CYP24A1.
- Skin_h2o + Skin_nad + Skin_coa + Skin_coucoa => Skin_h + Skin_nadh + Skin_4hbzcoa + Skin_accoa in the mitochondrion. Skin_4HBZCOAFm, no gene assigned.
- Skin_h2o + Skin_4hbzcoa => Skin_h + Skin_coa + Skin_4hbz in the mitochondrion. Skin_4HBZFm, no gene assigned.
- Skin_4hbz + Skin_decdp => Skin_3dphb + Skin_ppi in the mitochondrion. Skin_HBZOPT10m, encoded by COQ2.
- Skin_o2 + Skin_h + Skin_nadph + Skin_3dphb => Skin_h2o + Skin_nadp + Skin_3dpdhb in the mitochondrion. Skin_3DPHBH2, no gene assigned.
- Skin_3dpdhb + Skin_amet => Skin_h + Skin_ahcys + Skin_3dpdhb_me in the mitochondrion. Skin_DHDPBMTm, encoded by COQ3.
- Skin_h + Skin_3dpdhb_me => Skin_co2 + Skin_2dp6mep in the mitochondrion. Skin_DPHMBDCm, no gene assigned.
- Skin_o2 + Skin_2dp6mep => Skin_h2o + Skin_2dp6mobq in the mitochondrion. Skin_COQ6m, encoded by COQ6 or COQ6.
- Skin_amet + Skin_2dp6mobq => Skin_h + Skin_ahcys + Skin_2dp6mobq_me in the mitochondrion. Skin_COQ5m, no gene assigned.
- Skin_o2 + Skin_h + Skin_nadph + Skin_2dp6mobq_me => Skin_h2o + Skin_nadp + Skin_2dpmhobq in the mitochondrion. Skin_COQ7m, encoded by COQ7.
- Skin_amet + Skin_2dpmhobq => Skin_h + Skin_ahcys + Skin_q10 in the mitochondrion. Skin_COQ3m, encoded by COQ3.
- Skin_h + Skin_gly + Skin_succoa => Skin_coa + Skin_co2 + Skin_5aop in the mitochondrion. Skin_ALASm, encoded by ALAS2 or GCAT or ALAS1 or ALAS1.
- Skin_h2o + Skin_co2 => Skin_h + Skin_hco3 in the mitochondrion. Skin_H2CO3Dm, encoded by CA5A or CA5B.
- Skin_h + Skin_arg_L => Skin_co2 + Skin_agm in the mitochondrion. Skin_ARGDCm, encoded by AZIN2.
- Skin_h2o + Skin_agm => Skin_ptrc + Skin_urea in the mitochondrion. Skin_AGMTm, encoded by AGMAT.
- Skin_nadp + Skin_icit <=> Skin_nadph + Skin_akg + Skin_co2 in the mitochondrion. Skin_ICDHyrm, encoded by IDH2.
- Skin_akg + Skin_4abut <=> Skin_glu_L + Skin_sucsal in the mitochondrion. Skin_ABTArm, encoded by ABAT or ABAT.
- Skin_akg + Skin_ala_B <=> Skin_glu_L + Skin_msa in the mitochondrion. Skin_APAT2rm, encoded by ABAT or ABAT.
- Skin_h2o + Skin_nad + Skin_glu_L <=> Skin_h + Skin_akg + Skin_nadh + Skin_nh4 in the mitochondrion. Skin_GLUDxm, encoded by GLUD2 or GLUD1.
- Skin_akg + Skin_nad + Skin_coa => Skin_nadh + Skin_co2 + Skin_succoa in the mitochondrion. Skin_AKGDm, encoded by (OGDH and DLD and PDHX and DLST) or (OGDH and DLD and PDHX and DLST).
- Skin_nad + Skin_coa + Skin_2obut <=> Skin_nadh + Skin_co2 + Skin_ppcoa in the mitochondrion. Skin_r1154, encoded by BCKDHA and BCKDHB and DLD and DBT.
- Skin_nadh + Skin_co2 + Skin_nh4 + Skin_mlthf => Skin_nad + Skin_gly + Skin_thf in the mitochondrion. Skin_r0295, encoded by AMT.
- Skin_thf + Skin_ser_L <=> Skin_h2o + Skin_gly + Skin_mlthf in the mitochondrion. Skin_GHMT2rm, encoded by SHMT2 or SHMT1.
- Skin_h2o + Skin_accoa + Skin_oaa => Skin_h + Skin_coa + Skin_cit in the mitochondrion. Skin_CSm, encoded by CS or CS.
- Skin_cit <=> Skin_icit in the mitochondrion. Skin_ACONTm, encoded by ACO2 or ACO1.
- Skin_nad + Skin_icit => Skin_akg + Skin_nadh + Skin_co2 in the mitochondrion. Skin_ICDHxm, encoded by (IDH3G and IDH3B and IDH3A) or (IDH3B and IDH3G and IDH3A) or (IDH3B and IDH3G and IDH3A) or (IDH3B and IDH3G and IDH3A) or (IDH3G and IDH3A and IDH3B) or (IDH3G and IDH3A and IDH3B).
- Skin_h2o + Skin_nadp + Skin_glu_L <=> Skin_h + Skin_nadph + Skin_akg + Skin_nh4 in the mitochondrion. Skin_GLUDym, encoded by GLUD2 or GLUD1.
- Skin_akg + Skin_orn <=> Skin_glu_L + Skin_glu5sa in the mitochondrion. Skin_ORNTArm, encoded by OAT.
- Skin_h2o + Skin_nad + Skin_glu5sa <=> 2 Skin_h + Skin_nadh + Skin_glu_L in the mitochondrion. Skin_r0074, encoded by ALDH4A1.
- Skin_akg + Skin_phe_L <=> Skin_glu_L + Skin_phpyr in the mitochondrion. Skin_PHETA1m, encoded by TAT or GOT2.
- Skin_akg + Skin_val_L <=> Skin_glu_L + Skin_3mob in the mitochondrion. Skin_VALTAm, encoded by BCAT2.
- Skin_nad + Skin_coa + Skin_3mob => Skin_nadh + Skin_co2 + Skin_ibcoa in the mitochondrion. Skin_OIVD2m, encoded by (DBT) and (BCKDHB and BCKDHA) and (DLD) or (DBT) and (DLD) and (BCKDHB and BCKDHA).
- Skin_ibcoa + Skin_q10 => Skin_2mp2coa + Skin_q10h2 in the mitochondrion. Skin_r0560, encoded by ACADS.
- Skin_h2o + Skin_2mp2coa => Skin_HC01223 in the mitochondrion. Skin_r0669, encoded by HADHA and EHHADH and ECHS1.
- Skin_h2o + Skin_HC01223 => Skin_h + Skin_coa + Skin_3hmp in the mitochondrion. Skin_r0779, encoded by HIBCH.
- Skin_nad + Skin_3hmp <=> Skin_h + Skin_nadh + Skin_2mop in the mitochondrion. Skin_HIBDm, encoded by HIBADH.
- Skin_nad + Skin_coa + Skin_2mop => Skin_h + Skin_nadh + Skin_mmcoa_R in the mitochondrion. Skin_MMTSADm, no gene assigned.
- Skin_nad + Skin_bhb <=> Skin_h + Skin_nadh + Skin_acac in the mitochondrion. Skin_BDHm, encoded by BDH1 or BDH1 or BDH1.
- Skin_acac + Skin_succoa => Skin_aacoa + Skin_succ in the mitochondrion. Skin_OCOAT1m, encoded by OXCT1 or OXCT2.
- Skin_h + Skin_nadh + Skin_aacoa <=> Skin_nad + Skin_3hbcoa in the mitochondrion. Skin_HACD1m, encoded by (HSD17B10) or (HADH) or (HADHA and HADHB).
- Skin_3hbcoa <=> Skin_h2o + Skin_b2coa in the mitochondrion. Skin_ECOAH1m, encoded by AUH or (HADHA and HADHB) or ECHS1.
- Skin_h2o + Skin_dutp => Skin_h + Skin_ppi + Skin_dump in the mitochondrion. Skin_DUTPDPm, encoded by DUT or ITPA.
- Skin_h + Skin_pa_hs + Skin_ctp => Skin_ppi + Skin_cdpdag_hs in the mitochondrion. Skin_CDSm, encoded by CDS1 or CDS2.
- Skin_cdpdag_hs + Skin_glyc3p => Skin_h + Skin_cmp + Skin_pgp_hs in the mitochondrion. Skin_HMR_0582, encoded by PGS1.
- Skin_nad + Skin_dhlam <=> Skin_h + Skin_nadh + Skin_lpam in the mitochondrion. Skin_GCC2cm, encoded by AMT and DLD and GLDC and GCSH.
- Skin_h + Skin_nadph + Skin_gthox => Skin_nadp + 2 Skin_gthrd in the mitochondrion. Skin_GTHOm, encoded by GSR.
- Skin_h2o2 + 2 Skin_gthrd => 2 Skin_h2o + Skin_gthox in the mitochondrion. Skin_GTHPm, encoded by PRDX3 or PRDX3 or GPX4 or GPX1.
- 6 Skin_h2o + 6 Skin_nad + 6 Skin_coa + 6 Skin_fad + Skin_tdcoa => 6 Skin_h + 6 Skin_nadh + 7 Skin_accoa + 6 Skin_fadh2 in the mitochondrion. Skin_FAOXC140, encoded by ACADS or ACADM.
- 2 Skin_accoa => Skin_coa + Skin_aacoa in the mitochondrion. Skin_ACACT1rm, encoded by (HADHA and HADHB) or ACAT1.
- Skin_h2o + Skin_accoa + Skin_aacoa => Skin_h + Skin_coa + Skin_hmgcoa in the mitochondrion. Skin_HMGCOASim, encoded by HMGCS2.
- Skin_nad + Skin_2oxoadp + Skin_coa => Skin_nadh + Skin_co2 + Skin_glutcoa in the mitochondrion. Skin_2OXOADOXm, encoded by (OGDH and DLD and PDHX and DLST) or (OGDH and DLD and PDHX and DLST).
- Skin_h + Skin_glutcoa + Skin_q10 => Skin_co2 + Skin_b2coa + Skin_q10h2 in the mitochondrion. Skin_r0541, encoded by GCDH.
- Skin_h + Skin_glutcoa + Skin_fad => Skin_co2 + Skin_b2coa + Skin_fadh2 in the mitochondrion. Skin_GLUTCOADHm, encoded by GCDH or GCDH.
- Skin_fadh2 + Skin_etfox => Skin_fad + Skin_etfrd in the mitochondrion. Skin_ETF, encoded by (ETFB and ETFA) or (ETFB and ETFA).
- Skin_q10 + Skin_etfrd => Skin_q10h2 + Skin_etfox in the mitochondrion. Skin_ETFQO, encoded by ETFDH.
- Skin_fad + Skin_btcoa => Skin_b2coa + Skin_fadh2 in the mitochondrion. Skin_ACOAD1fm, encoded by ACAD10 or ACADSB or ACADS or ACADM or ACAD11 or ACAD8 or ACAD9.
- Skin_fad + Skin_succ <=> Skin_fadh2 + Skin_fum in the mitochondrion. Skin_SUCD1m, encoded by SDHA and SDHD and SDHC and SDHB.
- Skin_fad + Skin_lnlccoa <=> Skin_fadh2 + Skin_CE2434 in the mitochondrion. Skin_RE1516M, encoded by ACADL or ACOX1.
- Skin_h2o + Skin_CE2434 <=> Skin_CE2421 in the mitochondrion. Skin_RE1523M, encoded by ECHS1 or HADHA or EHHADH or HADHB.
- Skin_nad + Skin_CE2421 => Skin_h + Skin_nadh + Skin_CE0713 in the mitochondrion. Skin_RE0512M, encoded by HADHA or HSD17B4 or EHHADH or HADH or HSD17B10 or HADHB.
- Skin_coa + Skin_CE0713 <=> Skin_accoa + Skin_CE0849 in the mitochondrion. Skin_RE1531M, encoded by ACAA2 or HADHB or HADHA.
- Skin_fad + Skin_CE0849 <=> Skin_fadh2 + Skin_CE2433 in the mitochondrion. Skin_RE1517M, encoded by ACADL or ACOX1.
- Skin_h2o + Skin_CE2433 <=> Skin_CE2418 in the mitochondrion. Skin_RE1522M, encoded by ECHS1 or HADHA or EHHADH or HADHB.
- Skin_nad + Skin_CE2418 <=> Skin_h + Skin_nadh + Skin_CE2422 in the mitochondrion. Skin_RE1525M, encoded by HSD17B4 or EHHADH or HADH or HSD17B10.
- Skin_coa + Skin_CE2422 <=> Skin_accoa + Skin_CE0785 in the mitochondrion. Skin_RE1532M, encoded by ACAA2 or HADHB or HADHA.
- Skin_fad + Skin_CE0785 <=> Skin_fadh2 + Skin_CE2432 in the mitochondrion. Skin_RE1518M, encoded by ACADL or ACOX1.
- Skin_h2o + Skin_CE2432 <=> Skin_CE2417 in the mitochondrion. Skin_RE1521M, encoded by ECHS1 or HADHA or EHHADH or HADHB.
- Skin_nad + Skin_CE2417 <=> Skin_h + Skin_nadh + Skin_CE2424 in the mitochondrion. Skin_RE1526M, encoded by HSD17B4 or EHHADH or HADH or HSD17B10.
- Skin_coa + Skin_CE2424 <=> Skin_accoa + Skin_C05280 in the mitochondrion. Skin_RE1533M, encoded by ACAA2 or HADHB or HADHA.
- Skin_C05280 <=> Skin_C05279 in the mitochondrion. Skin_RE1573M, encoded by ECI1 or ECI2 or EHHADH.
- Skin_h2o + Skin_C05279 <=> Skin_CE2420 in the mitochondrion. Skin_RE1520M, encoded by ECHS1 or HADHA or EHHADH or HADHB.
- Skin_nad + Skin_CE2420 <=> Skin_h + Skin_nadh + Skin_CE0693 in the mitochondrion. Skin_RE1527M, encoded by HSD17B4 or EHHADH or HADH or HSD17B10.
- Skin_coa + Skin_CE0693 <=> Skin_accoa + Skin_dece4coa in the mitochondrion. Skin_RE1534M, encoded by ACAA2 or HADHB or HADHA.
- Skin_accoa + Skin_atp + Skin_hco3 => Skin_h + Skin_adp + Skin_pi + Skin_malcoa in the mitochondrion. Skin_ACCOACm, encoded by ACACB.
- Skin_nad + Skin_lac_L <=> Skin_h + Skin_nadh + Skin_pyr in the mitochondrion. Skin_LDH_Lm, encoded by LDHA or LDHB or LDHD.
- Skin_nad + Skin_mal_L <=> Skin_h + Skin_nadh + Skin_oaa in the mitochondrion. Skin_MDHm, encoded by MDH2 or MDH1.
- Skin_h2o + Skin_methf <=> Skin_10fthf + Skin_h in the mitochondrion. Skin_MTHFCm, encoded by MTHFD1L or MTHFD2.
- Skin_o2 + Skin_h + Skin_nadph + Skin_chsterol => Skin_h2o + Skin_nadp + Skin_xol27oh in the mitochondrion. Skin_P45027A1m, encoded by CYP27A1.
- 7 Skin_h2o + 7 Skin_nad + 7 Skin_coa + 7 Skin_fad + Skin_pmtcoa => 7 Skin_h + 7 Skin_nadh + 8 Skin_accoa + 7 Skin_fadh2 in the mitochondrion. Skin_FAOXC160, encoded by ACADM or ACADS.
- Skin_coa + Skin_acrn <=> Skin_accoa + Skin_crn in the mitochondrion. Skin_CSNATm, encoded by CRAT.
- Skin_accoa + Skin_occoa <=> Skin_coa + Skin_3odcoa in the mitochondrion. Skin_r0634, encoded by (ACAA2 and HADHB) or (HADHB and ACAA1).
- Skin_nad + Skin_3hdcoa <=> Skin_h + Skin_nadh + Skin_3odcoa in the mitochondrion. Skin_r0726, encoded by HADHA and EHHADH and HADH.
- 2 Skin_h + Skin_nadph + Skin_1pyr5c => Skin_nadp + Skin_pro_L in the mitochondrion. Skin_P5CRm, encoded by PYCR1 or PYCR1.
- Skin_nadp + Skin_mlthf <=> Skin_nadph + Skin_methf in the mitochondrion. Skin_MTHFDm, encoded by MTHFD1L or MTHFD2 or MTHFD1.
- Skin_nadp + Skin_ddcacoa <=> Skin_h + Skin_nadph + Skin_dd2coa in the mitochondrion. Skin_r0638, encoded by PECR or MECR.
- Skin_3hddcoa <=> Skin_h2o + Skin_dd2coa in the mitochondrion. Skin_r0660, encoded by HADHA and EHHADH and ECHS1.
- 4 Skin_h2o + 4 Skin_nad + 4 Skin_coa + 4 Skin_fad + Skin_pmtcoa => 4 Skin_h + 4 Skin_nadh + 4 Skin_accoa + 4 Skin_fadh2 + Skin_occoa in the mitochondrion. Skin_FAOXC16080m, encoded by ACADS or ACADM.
- Skin_accoa + Skin_dcacoa <=> Skin_coa + Skin_3oddcoa in the mitochondrion. Skin_r0724, encoded by (ACAA2 and HADHB) or (HADHB and ACAA1).
- Skin_nad + Skin_3hddcoa <=> Skin_h + Skin_nadh + Skin_3oddcoa in the mitochondrion. Skin_r0722, encoded by HADHA and EHHADH and HADH.
- Skin_h + Skin_ps_hs => Skin_co2 + Skin_pe_hs in the mitochondrion. Skin_PSDm_hs, encoded by PISD.
- 2 Skin_h + 2 Skin_o2s => Skin_o2 + Skin_h2o2 in the mitochondrion. Skin_SPODMm, encoded by SOD2.
- 2 Skin_h2o2 => 2 Skin_h2o + Skin_o2 in the mitochondrion. Skin_CATm, encoded by CAT.
- 4 Skin_h2o + 4 Skin_nad + 4 Skin_coa + 3 Skin_fad + Skin_hdd2coa => 4 Skin_h + 4 Skin_nadh + 4 Skin_accoa + 3 Skin_fadh2 + Skin_occoa in the mitochondrion. Skin_FAOXC161802m, encoded by ACADM or ACADS.
- Skin_coa + Skin_CE4792 <=> Skin_accoa + Skin_CE4794 in the mitochondrion. Skin_RE3006M, encoded by ACAA2 or HADHB or HADHA.
- Skin_o2 + Skin_CE4794 => Skin_h2o2 + Skin_C05279 in the mitochondrion. Skin_RE3624M, encoded by ACOX1.
- Skin_coa + Skin_2maacoa <=> Skin_accoa + Skin_ppcoa in the mitochondrion. Skin_ACACT10m, encoded by ACAT1 or HADHB or ACAA2.
- Skin_h2o + Skin_ppcoa => Skin_h + Skin_coa + Skin_ppa in the mitochondrion. Skin_RE2649M, encoded by ACOT2 or ACOT7.
- Skin_coa + Skin_atp + Skin_ppa => Skin_ppcoa + Skin_amp + Skin_ppi in the mitochondrion. Skin_ACCOALm, encoded by ACSS1 or ACSS3.
- Skin_h2o + Skin_amp => Skin_pi + Skin_adn in the mitochondrion. Skin_r0047, encoded by NT5C2 or NT5C1A or NT5C3A or NT5C or NT5E or NT5C1B or NT5M or NT5C1B-RDH14.
- Skin_atp + Skin_adn => Skin_h + Skin_adp + Skin_amp in the mitochondrion. Skin_ADNK1m, no gene assigned.
- Skin_h2o + Skin_nad + Skin_sucsal <=> 2 Skin_h + Skin_nadh + Skin_succ in the mitochondrion. Skin_r0178, encoded by ALDH5A1.
- Skin_h + Skin_pyr + Skin_lpam => Skin_co2 + Skin_HC00682 in the mitochondrion. Skin_r0383, encoded by (PDHA1 and PDHB) or PDHA2.
- Skin_coa + Skin_HC00682 => Skin_accoa + Skin_dhlam in the mitochondrion. Skin_r0555, encoded by DLAT.
- Skin_nad + Skin_icit <=> Skin_h + Skin_nadh + Skin_HC01434 in the mitochondrion. Skin_r0425, encoded by (IDH3G and IDH3B and IDH3A) or IDH1 or IDH2.
- Skin_h + Skin_malcoa + Skin_crn <=> Skin_coa + Skin_HC10859 in the mitochondrion. Skin_r0432, encoded by CPT1A and CPT2.
- Skin_coa + Skin_adrncrn <=> Skin_adrncoa + Skin_crn in the mitochondrion. Skin_ADRNCPT2, encoded by CPT2.
- Skin_h2o + Skin_nad + Skin_coa + Skin_fad + Skin_adrncoa => Skin_h + Skin_nadh + Skin_accoa + Skin_fadh2 + Skin_arachdcoa in the mitochondrion. Skin_FAOXC2242046m, encoded by ACADM or ACADS.
- Skin_coa + Skin_arachdcrn <=> Skin_crn + Skin_arachdcoa in the mitochondrion. Skin_C204CPT2, encoded by CPT2.
- 9 Skin_h2o + 9 Skin_nad + 9 Skin_coa + 5 Skin_fad + Skin_arachdcoa => 9 Skin_h + 9 Skin_nadh + 10 Skin_accoa + 5 Skin_fadh2 in the mitochondrion. Skin_FAOXC204, encoded by ACADS or ACADS or ACADM or ACADM.
- Skin_fadh2 + Skin_q10 => Skin_fad + Skin_q10h2 in the mitochondrion. Skin_FADH2ETC, encoded by (ETFDH and ETFB and ETFA) or (ETFB and ETFA).
- Skin_fad + Skin_ivcoa => Skin_fadh2 + Skin_3mb2coa in the mitochondrion. Skin_ACOAD8m, encoded by IVD.
- Skin_atp + Skin_hco3 + Skin_3mb2coa => Skin_h + Skin_adp + Skin_pi + Skin_3mgcoa in the mitochondrion. Skin_MCCCrm, encoded by MCCC1 and MCCC2.
- Skin_h2o + Skin_3mgcoa <=> Skin_hmgcoa in the mitochondrion. Skin_MGCHrm, encoded by AUH.
- Skin_hmgcoa => Skin_accoa + Skin_acac in the mitochondrion. Skin_HMGLm, encoded by HMGCL or HMGCLL1.
- Skin_coa + Skin_acac + Skin_atp => Skin_aacoa + Skin_amp + Skin_ppi in the mitochondrion. Skin_r0321, encoded by AACS.
- Skin_h2o + Skin_ppi => Skin_h + 2 Skin_pi in the mitochondrion. Skin_PPAm, encoded by PPA2 or PPA2 or PPA2 or PPA2.
- Skin_h2o + Skin_mmcoa_S <=> Skin_h + Skin_coa + Skin_HC00900 in the mitochondrion. Skin_r0571, no gene assigned.
- Skin_h2o + Skin_nad + Skin_2mop <=> 2 Skin_h + Skin_nadh + Skin_HC00900 in the mitochondrion. Skin_r0643, encoded by ALDH3A2 or ALDH2 or ALDH1B1 or ALDH9A1 or ALDH7A1.
- Skin_nadp + Skin_dcacoa <=> Skin_h + Skin_nadph + Skin_dc2coa in the mitochondrion. Skin_r0735, encoded by PECR or MECR.
- Skin_3hdcoa <=> Skin_h2o + Skin_dc2coa in the mitochondrion. Skin_r0728, encoded by HADHA and EHHADH and ECHS1.
- Skin_dc2coa <=> Skin_dece3coa in the mitochondrion. Skin_RE3628M, encoded by ECI1 or ECI2 or EHHADH.
- Skin_h2o + Skin_nad + Skin_coa + Skin_dc2coa => Skin_h + Skin_nadh + Skin_accoa + Skin_occoa in the mitochondrion. Skin_FAOXC101C8m, encoded by ECHS1 and HADH and ACAA2.
- Skin_h + Skin_nadph + Skin_hx2coa <=> Skin_nadp + Skin_hxcoa in the mitochondrion. Skin_r0791, encoded by PECR or MECR.
- Skin_q10 + Skin_hxcoa => Skin_q10h2 + Skin_hx2coa in the mitochondrion. Skin_r1450, encoded by ACOX3 or ACOX1.
- Skin_h2o + Skin_hx2coa => Skin_HC01407 in the mitochondrion. Skin_r0734, encoded by HADHA and EHHADH and ECHS1.
- Skin_nad + Skin_HC01407 => Skin_h + Skin_nadh + Skin_HC01408 in the mitochondrion. Skin_r0733, encoded by HADHA and EHHADH and HADH.
- Skin_coa + Skin_HC01408 => Skin_accoa + Skin_btcoa in the mitochondrion. Skin_r0287, encoded by (ACAA2 and HADHB) or (HADHB and ACAA1).
- Skin_btcoa + Skin_q10 => Skin_b2coa + Skin_q10h2 in the mitochondrion. Skin_r1446, encoded by ACOX3 or ACOX1.
- Skin_coa + Skin_c4crn <=> Skin_btcoa + Skin_crn in the mitochondrion. Skin_C4CRNCPT2, encoded by CPT2.
- Skin_h2o + Skin_nad + Skin_coa + Skin_fad + Skin_btcoa => Skin_h + Skin_nadh + 2 Skin_accoa + Skin_fadh2 in the mitochondrion. Skin_FAOXC4C2m, encoded by ACADS and ECHS1 and HADH and ACAA2.
- Skin_h + Skin_nadph + Skin_CE5118 <=> Skin_nadp + Skin_CE5119 in the mitochondrion. Skin_RE3001M, encoded by DECR1.
- Skin_CE5120 <=> Skin_CE5119 in the mitochondrion. Skin_RE3003M, encoded by ECI1 or ECI2 or EHHADH.
- Skin_nadp + Skin_icit => Skin_h + Skin_nadph + Skin_HC01434 in the mitochondrion. Skin_r0423, encoded by IDH1 or IDH2.
- Skin_nad + Skin_CE4790 <=> Skin_h + Skin_nadh + Skin_CE4792 in the mitochondrion. Skin_RE3005M, encoded by HSD17B4 or EHHADH or HADH or HSD17B10.
- Skin_h + Skin_nadph + Skin_dec24dicoa => Skin_nadp + Skin_dece3coa in the mitochondrion. Skin_FAOXC102C101m, encoded by DECR1.
- 2 Skin_h + Skin_nadph + Skin_malcoa <=> Skin_h2o + Skin_nadp + Skin_M03168 in the mitochondrion. Skin_HMR_9803, no gene assigned.
- Skin_nadp + Skin_3hpcoa <=> Skin_h + Skin_nadph + Skin_M03168 in the mitochondrion. Skin_HMR_9804, encoded by HSD17B14 or HSD3B7 or DHRS2 or HTATIP2 or HSD17B8 or RDH10 or MDH1B or RDH12 or CBR4 or CTBP1 or RDH13 or BDH2 or HSD11B1L or SDR9C7 or SDR16C5 or HSD11B2 or SDR42E2 or SDR42E1 or WWOX or AKR1C1 or AKR1C8 or ADH5 or AKR1B10 or HSD17B11 or AKR1C4 or HSD17B8 or HSD17B8 or AKR1B15 or HSD17B8 or HSD17B8 or HSD17B8 or RDH14.
- Skin_h + Skin_nadph + Skin_dectricoa => Skin_nadp + Skin_3decdicoa in the mitochondrion. Skin_FAOXC103C102m, encoded by DECR1.
- Skin_3decdicoa => Skin_2decdicoa in the mitochondrion. Skin_FAOXC102m, encoded by ECI1.
- Skin_h2o + Skin_nad + Skin_coa + Skin_2decdicoa => Skin_h + Skin_nadh + Skin_accoa + Skin_octe5coa in the mitochondrion. Skin_FAOXC102C81m, encoded by ECHS1 and HADH and ACAA2.
- Skin_h + Skin_nadph + Skin_hexdectecoa => Skin_nadp + Skin_3hexdtricoa in the mitochondrion. Skin_FAOXC164GC163m, encoded by DECR1.
- Skin_3hexdtricoa => Skin_2hexdtricoa in the mitochondrion. Skin_FAOXC163Gm, encoded by ECI1.
- Skin_h2o + Skin_nad + Skin_coa + Skin_2hexdtricoa => Skin_h + Skin_nadh + Skin_accoa + Skin_tetdecdicoa in the mitochondrion. Skin_FAOXC163GC142m, encoded by HADHA and HADHB.
- Skin_h + Skin_nadph + Skin_hexdpencoa => Skin_nadp + Skin_3hexdtetcoa in the mitochondrion. Skin_FAOXC165C164m, encoded by DECR1.
- Skin_3hexdtetcoa => Skin_2hexdtetcoa in the mitochondrion. Skin_FAOXC164m, encoded by ECI1.
- Skin_h2o + Skin_nad + Skin_coa + Skin_2hexdtetcoa => Skin_h + Skin_nadh + Skin_accoa + Skin_5tedtricoa in the mitochondrion. Skin_FAOXC164C143m, encoded by HADHA and HADHB.
- Skin_h2o + Skin_nad + Skin_coa + Skin_fad + Skin_5tedtricoa => Skin_h + Skin_nadh + Skin_accoa + Skin_fadh2 + Skin_3dodtricoa in the mitochondrion. Skin_FAOXC143C123m, encoded by ACADVL and HADHA and HADHB.
- Skin_3dodtricoa => Skin_2dodtricoa in the mitochondrion. Skin_FAOXC123m, encoded by ECI1.
- Skin_h2o + Skin_nad + Skin_coa + Skin_2dodtricoa => Skin_h + Skin_nadh + Skin_accoa + Skin_dec47dicoa in the mitochondrion. Skin_FAOXC123C102m, encoded by ECHS1 and HADH and ACAA2.
- Skin_fad + Skin_dec47dicoa => Skin_fadh2 + Skin_dectricoa in the mitochondrion. Skin_FAOXC102C103m, encoded by ACADM.
- Skin_h + Skin_nadph + Skin_docohexcoa => Skin_nadp + Skin_3docopencoa in the mitochondrion. Skin_FAOXC226C225m, encoded by DECR1.
- Skin_3docopencoa => Skin_2docopencoa in the mitochondrion. Skin_FAOXC225m, encoded by ECI1.
- Skin_h2o + Skin_nad + Skin_coa + Skin_2docopencoa => Skin_h + Skin_nadh + Skin_accoa + Skin_eitetcoa in the mitochondrion. Skin_FAOXC225C204m, encoded by HADHA and HADHB.
- Skin_h2o + Skin_nad + Skin_coa + Skin_fad + Skin_eitetcoa => Skin_h + Skin_nadh + Skin_accoa + Skin_fadh2 + Skin_3octdectecoa in the mitochondrion. Skin_FAOXC204C184m, encoded by ACADVL and HADHA and HADHB.
- Skin_3octdectecoa => Skin_2octdectecoa in the mitochondrion. Skin_FAOXC184m, encoded by ECI1.
- Skin_h2o + Skin_nad + Skin_coa + Skin_2octdectecoa => Skin_h + Skin_nadh + Skin_accoa + Skin_4hexdtricoa in the mitochondrion. Skin_FAOXC184C163m, encoded by HADHA and HADHB.
- Skin_fad + Skin_4hexdtricoa => Skin_fadh2 + Skin_hexdectecoa in the mitochondrion. Skin_FAOXC163C164Gm, encoded by ACADVL.
- Skin_h + Skin_nadph + Skin_docohepcoa => Skin_nadp + Skin_docosahexcoa in the mitochondrion. Skin_FAOXC227C226m, encoded by DECR1.
- Skin_docosahexcoa => Skin_2docohexecoa in the mitochondrion. Skin_FAOXC226m, encoded by ECI1.
- Skin_h2o + Skin_nad + Skin_coa + Skin_2docohexecoa => Skin_h + Skin_nadh + Skin_accoa + Skin_5eipencoa in the mitochondrion. Skin_FAOXC226C205m, encoded by ACADVL and HADHA and HADHB.
- Skin_h2o + Skin_nad + Skin_coa + Skin_fad + Skin_5eipencoa => Skin_h + Skin_nadh + Skin_accoa + Skin_fadh2 + Skin_3octpencoa in the mitochondrion. Skin_FAOXC205C185m, encoded by ACADVL and HADHA and HADHB.
- Skin_3octpencoa => Skin_2octpencoa in the mitochondrion. Skin_FAOXC185m, encoded by ECI1.
- Skin_h2o + Skin_nad + Skin_coa + Skin_2octpencoa => Skin_h + Skin_nadh + Skin_accoa + Skin_4hexdtetcoa in the mitochondrion. Skin_FAOXC185C164m, encoded by ACADVL and HADHA and HADHB.
- Skin_fad + Skin_4hexdtetcoa => Skin_fadh2 + Skin_hexdpencoa in the mitochondrion. Skin_FAOXC164C165m, encoded by ACADVL.
- Skin_h + Skin_nadph + Skin_ctdecdcoa => Skin_nadp + Skin_dece3coa in the mitochondrion. Skin_FAOXTC102C101m, encoded by DECR1.
- Skin_nadp + Skin_pmtcoa <=> Skin_h + Skin_nadph + Skin_hdd2coa in the mitochondrion. Skin_r0309, encoded by PECR or MECR.
- Skin_nad + Skin_HC01459 <=> Skin_h + Skin_nadh + Skin_cholcoaone in the mitochondrion. Skin_HMR_1651, encoded by HSD17B10 or HADHA or HADH.
- Skin_coa + Skin_cholcoaone => Skin_ppcoa + Skin_cholcoa in the mitochondrion. Skin_HMR_1653, encoded by ACAA1 or SCP2 or MYO5B.
- Skin_h + Skin_nadph + Skin_CE4795 => Skin_nadp + Skin_CE5116 in the mitochondrion. Skin_HMR_3446, encoded by DECR1 or DECR2.
- Skin_CE5116 => Skin_CE5114 in the mitochondrion. Skin_HMR_3447, encoded by ECH1 or ECI1 or ECI2.
- Skin_h2o + Skin_CE5114 => Skin_CE4791 in the mitochondrion. Skin_HMR_3449, encoded by HADHA or ECHS1.
- Skin_nad + Skin_CE4791 => Skin_h + Skin_nadh + Skin_CE4793 in the mitochondrion. Skin_HMR_3450, encoded by HSD17B10 or HADHA or HADH.
- Skin_coa + Skin_CE4793 => Skin_accoa + Skin_lnlncgcoa in the mitochondrion. Skin_HMR_3451, encoded by HADHA or HADHB or ACAA2.
- 5 Skin_h2o + 2 Skin_o2 + 5 Skin_nad + 5 Skin_coa + Skin_lnlncgcoa => 5 Skin_h + 5 Skin_nadh + 5 Skin_accoa + 2 Skin_h2o2 + Skin_occoa in the mitochondrion. Skin_FAOXC183806m, encoded by ACADM or ACADS.
- Skin_nad + Skin_3hmbcoa <=> Skin_h + Skin_nadh + Skin_2maacoa in the mitochondrion. Skin_HACD9m, encoded by HSD17B10 or EHHADH or HADH.
- 3 Skin_h2o + 3 Skin_nad + 3 Skin_coa + 3 Skin_fad + Skin_occoa => 3 Skin_h + 3 Skin_nadh + 4 Skin_accoa + 3 Skin_fadh2 in the mitochondrion. Skin_FAOXC80, encoded by ACADS or ACADM.
- Skin_q10 + Skin_occoa => Skin_q10h2 + Skin_HC01415 in the mitochondrion. Skin_r1448, encoded by ACOX3 or ACOX1.
- Skin_h2o + Skin_HC01415 => Skin_HC01405 in the mitochondrion. Skin_r0731, encoded by HADHA and EHHADH and ECHS1.
- Skin_nad + Skin_HC01405 => Skin_h + Skin_nadh + Skin_HC01406 in the mitochondrion. Skin_r0730, encoded by HADHA and EHHADH and HADH.
- Skin_coa + Skin_HC01406 => Skin_accoa + Skin_hxcoa in the mitochondrion. Skin_r0732, encoded by (ACAA2 and HADHB) or (HADHB and ACAA1).
- Skin_h2o + Skin_nad + Skin_coa + Skin_fad + Skin_hxcoa => Skin_h + Skin_nadh + Skin_accoa + Skin_fadh2 + Skin_btcoa in the mitochondrion. Skin_FAOXC6C4m, encoded by ACADM and ECHS1 and HADH and ACAA2.
- Skin_h2o + Skin_hxcoa => Skin_h + Skin_coa + Skin_hxa in the mitochondrion. Skin_HXCOAm, no gene assigned.
- Skin_coa + Skin_arachcrn <=> Skin_crn + Skin_arachcoa in the mitochondrion. Skin_ARACHCPT2, encoded by CPT2.
- Skin_h2o + Skin_nad + Skin_coa + Skin_fad + Skin_arachcoa => Skin_h + Skin_nadh + Skin_accoa + Skin_fadh2 + Skin_stcoa in the mitochondrion. Skin_FAOXC200180m, encoded by ACADS or ACADM.
- Skin_coa + Skin_stcrn <=> Skin_crn + Skin_stcoa in the mitochondrion. Skin_C180CPT2, encoded by CPT2.
- Skin_coa + Skin_pmtcrn <=> Skin_crn + Skin_pmtcoa in the mitochondrion. Skin_C160CPT2, encoded by CPT2 or CPT1A.
- Skin_coa + Skin_hdd2crn <=> Skin_crn + Skin_hdd2coa in the mitochondrion. Skin_C161CPT22, encoded by CPT2.
- Skin_coa + Skin_c226crn <=> Skin_crn + Skin_c226coa in the mitochondrion. Skin_C226CPT2, encoded by CPT2.
- 10 Skin_h2o + 10 Skin_nad + 10 Skin_coa + 4 Skin_fad + Skin_c226coa => 10 Skin_h + 10 Skin_nadh + 11 Skin_accoa + 4 Skin_fadh2 in the mitochondrion. Skin_FAOXC226, encoded by ACADS or ACADM.
- Skin_h2o + Skin_nad + Skin_coa + Skin_c226coa => Skin_h + Skin_nadh + Skin_accoa + Skin_tmndnccoa in the mitochondrion. Skin_FAOXC226205m, encoded by ACADS or ACADM.
- Skin_h2o + Skin_nad + Skin_coa + Skin_tmndnccoa => Skin_h + Skin_nadh + Skin_accoa + Skin_strdnccoa in the mitochondrion. Skin_FAOXC2051843m, encoded by ACADM or ACADS.
- 5 Skin_h2o + 5 Skin_nad + 5 Skin_coa + Skin_fad + Skin_strdnccoa => 5 Skin_h + 5 Skin_nadh + 5 Skin_accoa + Skin_fadh2 + Skin_occoa in the mitochondrion. Skin_FAOXC18480m, encoded by ACADM or ACADS.
- Skin_h2o + Skin_nad + Skin_coa + Skin_fad + Skin_occoa => Skin_h + Skin_nadh + Skin_accoa + Skin_fadh2 + Skin_hxcoa in the mitochondrion. Skin_FAOXC8C6m, encoded by ACADM and ECHS1 and HADH and ACAA2.
- Skin_coa + Skin_strdnccrn <=> Skin_crn + Skin_strdnccoa in the mitochondrion. Skin_STRDNCCPT2, encoded by CPT2.
- Skin_coa + Skin_dcsptn1crn <=> Skin_crn + Skin_dcsptn1coa in the mitochondrion. Skin_DCSPTN1CPT2, encoded by CPT2.